Reduced_model_CF_ZeLa_P4_Bio145 (LewisLabUCSD/iCHO3K): GLUTAMATE METABOLISM
Organism: an organism or community that the file does not name
8 reactions and 11 genes.

- h2o + l-glutamine => ammonium + l-glutamate(1-) in the mitochondrion. glutaminase (mitochondrial) (EC 1.4.1.13, 1.4.7.1, 3.5.1.2), encoded by Gls or Gls2.
- h2o + l-glutamate(1-) + NAD+ <=> ammonium + H+ + 2-oxoglutarate + NADH in the mitochondrion. glutamate dehydrogenase (NAD) (mitochondrial), encoded by Glud1.
- h2o + l-glutamate(1-) + NADP+ <=> ammonium + H+ + 2-oxoglutarate + NADPH in the mitochondrion. glutamate dehydrogenase (NADP), mitochondrial (EC 1.4.1.13, 1.4.1.3, 1.4.1.4), encoded by Glud1.
- H+ + NADPH + oxidized glutathione => 2 reduced glutathione + NADP+ in the cytosol. glutathione oxidoreductase, encoded by Gsr.
- H+ + NADPH + oxidized glutathione => NADP+ + 2 reduced glutathione in the mitochondrion. glutathione oxidoreductase (EC 1.8.1.7), encoded by Gsr.
- h2o + NADP+ + 4-aminobutanal <=> 2 H+ + NADPH + 4-aminobutanoate in the mitochondrion. 4-Aminobutyraldehyde:NAD+ oxidoreductase Urea cycle and metabolism of amino groups EC:1.2.1.3, encoded by LOC100757658 or Aldh2 or Aldh1b1 or Aldh9a1 or Aldh7a1.
- atp c10h12n5o13p3 + ammonium + l-glutamate(1-) => H+ + l-glutamine + phosphate + adp c10h12n5o10p2 in the cytosol. glutamine synthetase (EC 6.3.1.2), encoded by Glul or LOC100689337.
- h2o + l-glutamine => ammonium + l-glutamate(1-) in the cytosol. glutaminase (EC 1.4.1.13, 1.4.7.1, 3.5.1.2), encoded by Gls.